A KEGG organism pathway
Organism: Bradyrhizobium huanghuaihaiense CB3035
Genes are placed on KEGG's reference pathway by orthology. The organism may not use every step.
Only part of this genome's gene assignments is listed here. (part 3 of 3)

Further reactions:
* N-Acetylmuramic acid alpha-1-phosphate <=> UDP-N-acetylmuramate. N-Acetylmuramic acid alpha-1-phosphate + UTP <=> UDP-N-acetylmuramate + Diphosphate (R11025, EC 2.7.7.99). Catalysed by N-acetyl-alpha-D-muramate 1-phosphate uridylyltransferase: N2603_00385.
* O-Phospho-L-serine <=> L-Serine. O-Phospho-L-serine + H2O <=> L-Serine + Orthophosphate (R00582, EC 3.1.3.3). Catalysed by phosphoserine phosphatase: serB (N2603_12870).
* alpha-D-Glucose 6-phosphate <=> D-Glucose 1-phosphate. D-Glucose 1-phosphate <=> alpha-D-Glucose 6-phosphate (R00959, EC 5.4.2.2). Catalysed by phosphoglucomutase: pgm (N2603_34595).
* alpha-Isopropylmalate <=> 2-Isopropylmaleate + H2O (R03968, EC 4.2.1.33). Catalysed by 3-isopropylmalate/(R)-2-methylmalate dehydratase small subunit: leuD.
* (2R,3S)-3-Isopropylmalate <=> 2-Isopropylmaleate + H2O (R04001, EC 4.2.1.33). Catalysed by 3-isopropylmalate/(R)-2-methylmalate dehydratase small subunit: leuD.
* gamma-L-Glutamyl-L-cysteine <=> Glutathione. ATP + gamma-L-Glutamyl-L-cysteine + Glycine <=> ADP + Orthophosphate + Glutathione (R00497, EC 6.3.2.3). Catalysed by glutathione synthase: gshB (N2603_00845).
* Starch <=> D-Glucose 1-phosphate. Starch + Orthophosphate <=> Amylose + D-Glucose 1-phosphate (R02111, EC 2.4.1.1). Catalysed by 4-alpha-glucanotransferase: malQ (N2603_11325).
* D-Glucose 1-phosphate <=> D-Glucose 6-phosphate (R08639, EC 5.4.2.2). Catalysed by phosphoglucomutase: pgm.
* Ubiquinone + NADH + H+ => Ubiquinol + NAD+. Ubiquinone + NADH + H+ + 4 H+ <=> Ubiquinol + NAD+ + 4 H+ (R11945, EC 7.1.1.2). Catalysed by NADH-quinone oxidoreductase subunit F: nuoF (N2603_20870); NADH-quinone oxidoreductase subunit H: nuoH (N2603_20880); NADH-quinone oxidoreductase subunit I: nuoI (N2603_20885); NADH-quinone oxidoreductase subunit L: nuoL (N2603_20900); NADH-quinone oxidoreductase subunit N: nuoN (N2603_20910).
* Thiosulfate <=> Sulfate. Thiosulfate + 5 H2O + 8 Ferricytochrome c <=> 2 Sulfate + 8 Ferrocytochrome c + 10 H+ (R10151). Catalysed by sulfur-oxidizing protein SoxZ: soxZ (N2603_32500), soxZ (N2603_43850).
* 2-Oxoadipate <=> Glutaryl-CoA. 2-Oxoadipate + CoA + NAD+ <=> Glutaryl-CoA + CO2 + NADH + H+ (R01933, EC 1.2.1.-). Catalysed by dihydrolipoyl dehydrogenase: lpdA; 2-oxoglutarate dehydrogenase E2 component (dihydrolipoamide succinyltransferase): odhB (N2603_01935).
* Malonyl-[acyl-carrier protein] + Hexadecanoyl-[acp] <=> 3-Oxostearoyl-[acp]. Hexadecanoyl-[acp] + Malonyl-[acyl-carrier protein] <=> 3-Oxostearoyl-[acp] + Acyl-carrier protein + CO2 (R07762, EC 2.3.1.41). Catalysed by 3-oxoacyl-[acyl-carrier-protein] synthase I: fabB.
* (2E)-Octadecenoyl-[acp] <=> Octadecanoyl-[acyl-carrier protein]. (2E)-Octadecenoyl-[acp] + NADH + H+ <=> Octadecanoyl-[acyl-carrier protein] + NAD+ (R07765, EC 1.3.1.9). Catalysed by enoyl-[acyl-carrier protein] reductase I: fabI.
* Pantetheine 4'-phosphate <=> Dephospho-CoA. Dephospho-CoA + H2O <=> Pantetheine 4'-phosphate + AMP (R03036, EC 3.6.1.9). Catalysed by nucleoside triphosphate diphosphatase: mazG (N2603_22030).
* Poly-beta-hydroxybutyrate <=> (R)-3-((R)-3-Hydroxybutanoyloxy)butanoate. Poly-beta-hydroxybutyrate + H2O <=> Poly[(R)-3-hydroxybutanoate]x + (R)-3-((R)-3-Hydroxybutanoyloxy)butanoate (R05118, EC 3.1.1.75). Catalysed by poly(3-hydroxybutyrate) depolymerase: phaZ (N2603_11635), phaZ (N2603_44395).
* Propanoyl-CoA <=> Propanoyl phosphate. Propanoyl-CoA + Orthophosphate <=> Propanoyl phosphate + CoA (R00921, EC 2.3.1.8). Catalysed by phosphate acetyltransferase: N2603_28625.
* L-Glutamate <=> L-Glutamine. L-Glutamine + H2O <=> L-Glutamate + Ammonia (R00256, EC 3.5.1.2, 6.3.5.5). Catalysed by glutaminase: glsA (N2603_21425); carbamoyl-phosphate synthase large subunit: carB; carbamoyl-phosphate synthase small subunit: carA.
* L-Glutamate <=> D-Glutamate (R00260, EC 5.1.1.3). Catalysed by glutamate racemase: murI (N2603_16650).
* 2-Oxoglutarate <=> L-Glutamate. 2 L-Glutamate + NADP+ <=> L-Glutamine + 2-Oxoglutarate + NADPH + H+ (R00114, EC 1.4.1.13). Catalysed by glutamate synthase (NADPH) large chain: gltB.
* L-Glutamate <=> (S)-1-Pyrroline-5-carboxylate. (S)-1-Pyrroline-5-carboxylate + NAD+ + 2 H2O <=> L-Glutamate + NADH + H+ (R00707, EC 1.2.1.88). Catalysed by RHH-type transcriptional regulator, proline utilization regulon repressor / proline dehydrogenase / delta 1-pyrroline-5-carboxylate dehydrogenase: putA.
* L-erythro-4-Hydroxyglutamate <=> L-1-Pyrroline-3-hydroxy-5-carboxylate. L-1-Pyrroline-3-hydroxy-5-carboxylate + NAD+ + 2 H2O <=> L-erythro-4-Hydroxyglutamate + NADH + H+ (R04444, EC 1.2.1.88). Catalysed by RHH-type transcriptional regulator, proline utilization regulon repressor / proline dehydrogenase / delta 1-pyrroline-5-carboxylate dehydrogenase: putA.
* L-erythro-4-Hydroxyglutamate <=> L-1-Pyrroline-3-hydroxy-5-carboxylate. L-1-Pyrroline-3-hydroxy-5-carboxylate + NADP+ + 2 H2O <=> L-erythro-4-Hydroxyglutamate + NADPH + H+ (R04445, EC 1.2.1.88). Catalysed by RHH-type transcriptional regulator, proline utilization regulon repressor / proline dehydrogenase / delta 1-pyrroline-5-carboxylate dehydrogenase: putA.
* L-erythro-4-Hydroxyglutamate <=> L-4-Hydroxyglutamate semialdehyde. L-erythro-4-Hydroxyglutamate + NADH + H+ <=> L-4-Hydroxyglutamate semialdehyde + NAD+ + H2O (R05051, EC 1.2.1.88). Catalysed by RHH-type transcriptional regulator, proline utilization regulon repressor / proline dehydrogenase / delta 1-pyrroline-5-carboxylate dehydrogenase: putA.
* L-Serine + Glyoxylate <=> Glycine + Hydroxypyruvate. L-Serine + Pyruvate <=> Hydroxypyruvate + L-Alanine (R00585, EC 2.6.1.51). Catalysed by alanine-glyoxylate transaminase / serine-glyoxylate transaminase / serine-pyruvate transaminase: N2603_02310.
* Hydroxypyruvate <=> 2-Hydroxy-3-oxopropanoate (R01394, EC 5.3.1.22). Catalysed by hydroxypyruvate isomerase: hyi (N2603_29960).
* Acetaldehyde <=> Acetate. Acetaldehyde + NADP+ + H2O <=> Acetate + NADPH + H+ (R00711, EC 1.2.1.-). Catalysed by aldehyde dehydrogenase: N2603_21485.
* Methylphosphonate <=> alpha-D-Ribose 1-methylphosphonate 5-triphosphate. ATP + Methylphosphonate <=> alpha-D-Ribose 1-methylphosphonate 5-triphosphate + Adenine (R10185, EC 2.7.8.37). Catalysed by alpha-D-ribose 1-methylphosphonate 5-triphosphate synthase subunit PhnL: phnL (N2603_41670); alpha-D-ribose 1-methylphosphonate 5-triphosphate synthase subunit PhnH: phnH (N2603_41690); alpha-D-ribose 1-methylphosphonate 5-triphosphate synthase subunit PhnG: phnG (N2603_41695).
* Pyruvate <=> Acetyl-CoA. Pyruvate + CoA + NAD+ <=> Acetyl-CoA + CO2 + NADH + H+ (R00209, EC 1.2.1.104). Catalysed by dihydrolipoyl dehydrogenase: lpdA.
* Pyruvate <=> L-Cysteine. L-Cysteine + H2O <=> Hydrogen sulfide + Pyruvate + Ammonia (R00782, EC 4.4.1.13). Catalysed by cysteine-S-conjugate beta-lyase: metC.
* L-Cystine <=> Thiocysteine. L-Cystine + H2O <=> Pyruvate + Ammonia + Thiocysteine (R02408, EC 4.4.1.13). Catalysed by cysteine-S-conjugate beta-lyase: metC.
* Phosphoenolpyruvate <=> Pyruvate. Nucleoside triphosphate + Pyruvate <=> NDP + Phosphoenolpyruvate (R02320, EC 2.7.1.40). Catalysed by pyruvate kinase: pyk.
* 2-Oxoglutarate <=> Succinyl-CoA. 2-Oxoglutarate + CoA + NAD+ <=> Succinyl-CoA + CO2 + NADH + H+ (R08549, EC 1.2.1.105). Catalysed by dihydrolipoyl dehydrogenase: lpdA; 2-oxoglutarate dehydrogenase E2 component (dihydrolipoamide succinyltransferase): odhB.
* D-Glutamate <=> D-Glutamine. D-Glutamine + H2O <=> D-Glutamate + Ammonia (R01579, EC 3.5.1.2). Catalysed by glutaminase: glsA.
* (S)-3-Hydroxyisobutyrate <=> (S)-Methylmalonate semialdehyde. (S)-3-Hydroxyisobutyrate + NAD+ <=> (S)-Methylmalonate semialdehyde + NADH + H+ (R05066, EC 1.1.1.31). Catalysed by 3-hydroxyisobutyrate dehydrogenase: mmsB (N2603_26365).
* 2,5-Dihydroxybenzoate <=> Maleylpyruvate. 2,5-Dihydroxybenzoate + Oxygen <=> Maleylpyruvate (R02656, EC 1.13.11.4). Catalysed by gentisate 1,2-dioxygenase: gtdA (N2603_03305).
* L-Phenylalanine <=> 2-Phenylacetamide. L-Phenylalanine + Oxygen <=> 2-Phenylacetamide + CO2 (R00698, EC 1.11.1.21). Catalysed by catalase-peroxidase: katG (N2603_00255).
* 4-Coumaryl alcohol <=> p-Hydroxyphenyl lignin (R04007, EC 1.11.1.21). Catalysed by catalase-peroxidase: katG.
* Coniferyl alcohol <=> Guaiacyl lignin (R02596, EC 1.11.1.21). Catalysed by catalase-peroxidase: katG.
* Sinapyl alcohol <=> Syringyl lignin (R03919, EC 1.11.1.21). Catalysed by catalase-peroxidase: katG.
* Itaconate <=> Itaconyl-CoA. ATP + Itaconate + CoA <=> ADP + Orthophosphate + Itaconyl-CoA (R02404, EC 6.2.1.5). Catalysed by succinyl-CoA synthetase alpha subunit: sucD; succinyl-CoA synthetase beta subunit: sucC.
* D-Ribulose 5-phosphate <=> D-Ribulose. ATP + D-Ribulose <=> ADP + D-Ribulose 5-phosphate (R01526, EC 2.7.1.47). Catalysed by D-ribulokinase: N2603_29690.
* GTP <=> GMP. GTP + H2O <=> GMP + Diphosphate (R00426, EC 3.6.1.9). Catalysed by nucleoside triphosphate diphosphatase: mazG.
* GDP <=> GTP. GTP + Pyruvate <=> GDP + Phosphoenolpyruvate (R00430, EC 2.7.1.40). Catalysed by pyruvate kinase: pyk.
* Xanthosine 5'-phosphate <=> Xanthosine. Xanthosine 5'-phosphate + H2O <=> Xanthosine + Orthophosphate (R02719, EC 3.1.3.5). Catalysed by 5'/3'-nucleotidase: surE.
* Deoxyguanosine <=> dGMP. dGMP + H2O <=> Deoxyguanosine + Orthophosphate (R01968, EC 3.1.3.5). Catalysed by 5'/3'-nucleotidase: surE.
* Tetrahydrofolate <=> 10-Formyltetrahydrofolate. 10-Formyltetrahydrofolate + H2O <=> Formate + Tetrahydrofolate (R00944, EC 3.5.1.10). Catalysed by formyltetrahydrofolate deformylase: purU (N2603_15405), purU (N2603_39065).
* Tetrahydrofolate <=> 10-Formyltetrahydrofolate. L-Methionyl-tRNA + 10-Formyltetrahydrofolate <=> Tetrahydrofolate + N-Formylmethionyl-tRNA (R03940, EC 2.1.2.9). Catalysed by methionyl-tRNA formyltransferase: fmt (N2603_03790).
* ATP <=> AMP. ATP + H2O <=> AMP + Diphosphate (R00087, EC 3.6.1.9). Catalysed by nucleoside triphosphate diphosphatase: mazG.
* 3',5'-Cyclic AMP <=> AMP. 3',5'-Cyclic AMP + H2O <=> AMP (R00191, EC 3.1.4.53). Catalysed by 3',5'-cyclic-AMP phosphodiesterase: N2603_25110.
* dATP <=> dADP. dATP + Pyruvate <=> dADP + Phosphoenolpyruvate (R01138, EC 2.7.1.40). Catalysed by pyruvate kinase: pyk.
* dAMP <=> Deoxyadenosine. dAMP + H2O <=> Deoxyadenosine + Orthophosphate (R02088, EC 3.1.3.5). Catalysed by 5'/3'-nucleotidase: surE.
* CTP <=> CMP. CTP + H2O <=> CMP + Diphosphate (R00515, EC 3.6.1.9). Catalysed by nucleoside triphosphate diphosphatase: mazG.
* CMP <=> Cytidine. CMP + H2O <=> Cytidine + Orthophosphate (R00511, EC 3.1.3.5). Catalysed by 5'/3'-nucleotidase: surE.
* dUDP <=> dUMP. ATP + dUMP <=> ADP + dUDP (R02098, EC 2.7.4.9). Catalysed by dTMP kinase: tmk.
* Uroporphyrinogen I <=> Coproporphyrinogen I. Uroporphyrinogen I <=> Coproporphyrinogen I + 4 CO2 (R04972, EC 4.1.1.37). Catalysed by uroporphyrinogen decarboxylase: hemE.
* Heme <=> Heme O. Heme + H2O + trans,trans-Farnesyl diphosphate <=> Heme O + Diphosphate (R07411, EC 2.5.1.141). Catalysed by heme o synthase: N2603_42140.
* alpha-D-Ribose 1-phosphate <=> D-Ribose 5-phosphate (R01057, EC 5.4.2.2). Catalysed by phosphoglucomutase: pgm.
* UMP <=> UTP. UTP + H2O <=> UMP + Diphosphate (R00662, EC 3.6.1.9). Catalysed by nucleoside triphosphate diphosphatase: mazG.
* UMP <=> Uridine. UMP + H2O <=> Uridine + Orthophosphate (R00963, EC 3.1.3.5). Catalysed by 5'/3'-nucleotidase: surE.
* Menaquinone <=> Menaquinol. Menaquinone + H+ + NADH <=> Menaquinol + NAD+ (R02964, EC 1.6.5.2). Catalysed by NAD(P)H dehydrogenase (quinone): wrbA (N2603_05795).
* 4-Hydroxybenzoate <=> 3,4-Dihydroxybenzoate. 4-Hydroxybenzoate + Oxygen + NADPH + H+ <=> 3,4-Dihydroxybenzoate + NADP+ + H2O (R01298, EC 1.14.13.2). Catalysed by p-hydroxybenzoate 3-monooxygenase: pobA (N2603_04515), pobA (N2603_34885).
* Links Ubiquinol and Ubiquinone. 2 Ubiquinol + Oxygen + 8 H+ <=> 2 Ubiquinone + 2 H2O + 8 H+ (R11335, EC 7.1.1.3). Catalysed by cytochrome o ubiquinol oxidase subunit I: cyoB (N2603_03095), cyoB (N2603_32580).
* UDP-glucose <=> D-Glucose 1-phosphate. UDP-glucose + H2O <=> UMP + D-Glucose 1-phosphate (R00287, EC 3.6.1.9). Catalysed by nucleoside triphosphate diphosphatase: mazG.
* 5-Dehydro-4-deoxy-D-glucarate <=> 2,5-Dioxopentanoate. 5-Dehydro-4-deoxy-D-glucarate <=> 2,5-Dioxopentanoate + H2O + CO2 (R02279, EC 4.2.1.41). Catalysed by 5-dehydro-4-deoxyglucarate dehydratase: kdgD (N2603_15865).
* (Indol-3-yl)acetamide <=> 3-Indoleacetonitrile. (Indol-3-yl)acetamide <=> 3-Indoleacetonitrile + H2O (R04020, EC 4.2.1.84). Catalysed by nitrile hydratase subunit alpha: nthA (N2603_22050); nitrile hydratase subunit beta: nthB (N2603_22045).
* 3-Hydroxyanthranilate <=> Cinnavalininate. 2 3-Hydroxyanthranilate + 4 Oxygen <=> Cinnavalininate + 2 Superoxide + 2 Hydrogen peroxide + 2 H+ (R02670, EC 1.11.1.21). Catalysed by catalase-peroxidase: katG.
* Nicotinate D-ribonucleotide <=> Nicotinate. Nicotinate D-ribonucleotide + Diphosphate + ADP + Orthophosphate <=> Nicotinate + 5-Phospho-alpha-D-ribose 1-diphosphate + ATP + H2O + H+ (R01724, EC 6.3.4.21). Catalysed by nicotinate phosphoribosyltransferase: pncB (N2603_34915).
* Nicotinate <=> Nicotinamide. Nicotinamide + H2O <=> Nicotinate + Ammonia (R01268, EC 3.5.1.19). Catalysed by nicotinamidase/pyrazinamidase: pncA (N2603_00800), pncA (N2603_22405).
* Nicotinate D-ribonucleotide <=> Deamino-NAD+. Deamino-NAD+ + H2O <=> AMP + Nicotinate D-ribonucleotide (R03004, EC 3.6.1.22, 3.6.1.9). Catalysed by NAD+ diphosphatase: nudC (N2603_03715); nucleoside triphosphate diphosphatase: mazG.
* Nicotinate D-ribonucleotide <=> Nicotinate D-ribonucleoside. Nicotinate D-ribonucleotide + H2O <=> Nicotinate D-ribonucleoside + Orthophosphate (R03346, EC 3.1.3.5). Catalysed by 5'/3'-nucleotidase: surE.
* dGDP <=> dGTP. dGTP + Pyruvate <=> dGDP + Phosphoenolpyruvate (R01858, EC 2.7.1.40). Catalysed by pyruvate kinase: pyk.
* L-Alanine <=> D-Alanine (R00401, EC 5.1.1.1). Catalysed by alanine racemase: alr (N2603_25405).
* Formate <=> CO2. Formate + NAD+ <=> H+ + CO2 + NADH (R00519, EC 1.17.1.9). Catalysed by formate dehydrogenase beta subunit: N2603_34985.
* Formyl-CoA <=> Oxalyl-CoA. Oxalyl-CoA <=> Formyl-CoA + CO2 (R01908, EC 4.1.1.8). Catalysed by oxalyl-CoA decarboxylase: oxc (N2603_30020).
* Formyl-CoA + Oxalate <=> Oxalyl-CoA + Formate. Formyl-CoA + Oxalate <=> Formate + Oxalyl-CoA (R07290, EC 2.8.3.16). Catalysed by formyl-CoA transferase: frc (N2603_30025).
* L-Citrulline <=> L-Arginine. L-Arginine + H2O <=> L-Citrulline + Ammonia (R00552, EC 3.5.3.6). Catalysed by arginine deiminase: arcA (N2603_13495).
* dTTP <=> dTMP. dTTP + H2O <=> dTMP + Diphosphate (R11323, EC 3.6.1.9). Catalysed by nucleoside triphosphate diphosphatase: mazG.
* Thymidine <=> dTMP. dTMP + H2O <=> Thymidine + Orthophosphate (R01569, EC 3.1.3.5). Catalysed by 5'/3'-nucleotidase: surE.
* 7,8-Diaminononanoate <=> 8-Amino-7-(carboxyamino)nonanoate. 7,8-Diaminononanoate + CO2 <=> 8-Amino-7-(carboxyamino)nonanoate (R12933, EC 6.3.3.3). Catalysed by dethiobiotin synthetase: bioD.
* Pimeloyl-CoA <=> 6-Carboxyhex-2-enoyl-CoA. Pimeloyl-CoA + NAD+ <=> 6-Carboxyhex-2-enoyl-CoA + NADH + H+ (R05311, EC 1.3.1.62). Catalysed by pimeloyl-CoA dehydrogenase small subunit: pimD (N2603_04620).
* Urea-1-carboxylate <=> CO2. Urea-1-carboxylate + H2O <=> 2 CO2 + 2 Ammonia (R00005, EC 3.5.1.54). Catalysed by allophanate hydrolase: atzF (N2603_43690).
* Urea <=> HCO3-. Urea + 2 H2O <=> HCO3- + 2 Ammonia (R13420, EC 3.5.1.5). Catalysed by urease subunit alpha: ureC (N2603_08305).
* Maltose <=> D-Glucose. Amylose + n D-Glucose <=> n Maltose (R05196, EC 2.4.1.25). Catalysed by 4-alpha-glucanotransferase: malQ.
* Reduced FMN <=> Dimethylbenzimidazole. Reduced FMN + Oxygen <=> Dimethylbenzimidazole + D-Erythrose 4-phosphate + H2O (R09083, EC 1.13.11.79). Catalysed by 5,6-dimethylbenzimidazole synthase: bluB (N2603_29550).
* Glycerone <=> Glycerone phosphate. Phosphoenolpyruvate + Glycerone <=> Pyruvate + Glycerone phosphate (R01012, EC 2.7.1.121). Catalysed by phosphoenolpyruvate---glycerone phosphotransferase subunit DhaK: dhaK (N2603_27745).
* L-Glutamate 5-semialdehyde <=> L-Glutamate. L-Glutamate 5-semialdehyde + NAD+ + H2O <=> L-Glutamate + NADH + H+ (R00245, EC 1.2.1.88). Catalysed by RHH-type transcriptional regulator, proline utilization regulon repressor / proline dehydrogenase / delta 1-pyrroline-5-carboxylate dehydrogenase: putA.
* sn-Glycerol 3-phosphate <=> Glycerol. ATP + Glycerol <=> ADP + sn-Glycerol 3-phosphate (R00847, EC 2.7.1.30). Catalysed by glycerol kinase: glpK (N2603_08050).
* 1-Aminocyclopropane-1-carboxylate <=> 2-Oxobutanoate. 1-Aminocyclopropane-1-carboxylate + H2O <=> 2-Oxobutanoate + Ammonia (R00997, EC 3.5.99.7). Catalysed by 1-aminocyclopropane-1-carboxylate deaminase: N2603_02665.
* Ethanolamine <=> Acetaldehyde. Ethanolamine <=> Acetaldehyde + Ammonia (R00749, EC 4.3.1.7). Catalysed by ethanolamine ammonia-lyase large subunit: N2603_31035.
* Glutathione disulfide <=> Glutathione. 2 Glutathione + NADP+ <=> Glutathione disulfide + NADPH + H+ (R00115, EC 1.8.1.7). Catalysed by glutathione reductase (NADPH): gor (N2603_27415).
* 4-Hydroxy-2-oxoglutarate <=> Glyoxylate. 4-Hydroxy-2-oxoglutarate <=> Pyruvate + Glyoxylate (R00470, EC 4.1.3.42). Catalysed by 2-dehydro-3-deoxyphosphogluconate aldolase / (4S)-4-hydroxy-2-oxoglutarate aldolase: eda.
* L-Asparagine <=> L-Aspartate. ATP + L-Aspartate + L-Glutamine + H2O <=> AMP + Diphosphate + L-Asparagine + L-Glutamate (R00578, EC 6.3.5.4). Catalysed by asparagine synthase (glutamine-hydrolysing): asnB (N2603_15145).
* ITP <=> IMP. ITP + H2O <=> IMP + Diphosphate (R00720, EC 3.6.1.66, 3.6.1.8). Catalysed by nucleoside triphosphate diphosphatase: mazG.
* Acyl-[acyl-carrier protein] <=> trans-2,3-Dehydroacyl-[acyl-carrier protein]. Acyl-[acyl-carrier protein] + NADP+ <=> trans-2,3-Dehydroacyl-[acyl-carrier protein] + NADPH + H+ (R01404, EC 1.3.1.10). Catalysed by enoyl-[acyl-carrier protein] reductase I: fabI.
* Deoxycytidine <=> dCMP. dCMP + H2O <=> Deoxycytidine + Orthophosphate (R01664, EC 3.1.3.5). Catalysed by 5'/3'-nucleotidase: surE.
* Nicotinamide-beta-riboside <=> Nicotinamide D-ribonucleotide. Nicotinamide D-ribonucleotide + H2O <=> Nicotinamide-beta-riboside + Orthophosphate (R02323, EC 3.1.3.5). Catalysed by 5'/3'-nucleotidase: surE.
* Nicotinamide D-ribonucleotide <=> NAD+. NAD+ + H2O <=> AMP + Nicotinamide D-ribonucleotide (R00103, EC 3.6.1.22, 3.6.1.9). Catalysed by NAD+ diphosphatase: nudC; nucleoside triphosphate diphosphatase: mazG.
* Deoxyuridine <=> dUMP. dUMP + H2O <=> Deoxyuridine + Orthophosphate (R02102, EC 3.1.3.5). Catalysed by 5'/3'-nucleotidase: surE.
* (3R)-3-Hydroxyacyl-[acyl-carrier protein] <=> trans-2,3-Dehydroacyl-[acyl-carrier protein]. (3R)-3-Hydroxyacyl-[acyl-carrier protein] <=> trans-2,3-Dehydroacyl-[acyl-carrier protein] + H2O (R10208, EC 4.2.1.59). Catalysed by 3-hydroxyacyl-[acyl-carrier protein] dehydratase / trans-2-decenoyl-[acyl-carrier protein] isomerase: fabA.
* Pantetheine <=> Pantetheine 4'-phosphate. ATP + Pantetheine <=> ADP + Pantetheine 4'-phosphate (R02971, EC 2.7.1.33). Catalysed by type I pantothenate kinase: coaA.
* 3-Carboxy-cis,cis-muconate <=> 3,4-Dihydroxybenzoate. 3,4-Dihydroxybenzoate + Oxygen <=> 3-Carboxy-cis,cis-muconate (R01631, EC 1.13.11.3). Catalysed by protocatechuate 3,4-dioxygenase, beta subunit: pcaH (N2603_34905), pcaH (N2603_44300).
* 3'-AMP <=> Adenosine. 3'-AMP + H2O <=> Adenosine + Orthophosphate (R01562, EC 3.1.3.6). Catalysed by 5'/3'-nucleotidase: surE.
* 3'-UMP <=> Uridine. 3'-UMP + H2O <=> Uridine + Orthophosphate (R01877, EC 3.1.3.6). Catalysed by 5'/3'-nucleotidase: surE.
* Cyanate <=> Carbamate. Cyanate + H+ + HCO3- <=> CO2 + Carbamate (R03546, EC 4.2.1.104). Catalysed by cyanate lyase: cynS (N2603_16470).
* Carbamate <=> Carbamoyl phosphate. ATP + Carbamate <=> ADP + Carbamoyl phosphate (R01395, EC 6.3.5.5). Catalysed by carbamoyl-phosphate synthase large subunit: carB; carbamoyl-phosphate synthase small subunit: carA.
* Phylloquinone <=> Phylloquinol. Phylloquinone + NADH + H+ <=> Phylloquinol + NAD+ (R03816, EC 1.6.5.2). Catalysed by NAD(P)H dehydrogenase (quinone): wrbA.
* Glutaminyl-tRNA <=> L-Glutamyl-tRNA(Gln). Glutaminyl-tRNA + L-Glutamate + Orthophosphate + ADP <=> L-Glutamyl-tRNA(Gln) + L-Glutamine + ATP + H2O (R03905, EC 6.3.5.7). Catalysed by aspartyl-tRNA(Asn)/glutamyl-tRNA(Gln) amidotransferase subunit B: gatB (N2603_19865).
* 3'-CMP <=> Cytidine. 3'-CMP + H2O <=> Cytidine + Orthophosphate (R02370, EC 3.1.3.6). Catalysed by 5'/3'-nucleotidase: surE.
* L-Selenocystathionine <=> Selenohomocysteine. L-Selenocystathionine + H2O <=> Selenohomocysteine + Ammonia + Pyruvate (R04941, EC 4.4.1.13). Catalysed by cysteine-S-conjugate beta-lyase: metC.
* L-Selenomethionine <=> Selenomethionyl-tRNA(Met). ATP + L-Selenomethionine + tRNA(Met) <=> AMP + Diphosphate + Selenomethionyl-tRNA(Met) (R04773, EC 6.1.1.10). Catalysed by methionyl-tRNA synthetase: metG (N2603_22215).
* Guanosine 3'-phosphate <=> Guanosine. Guanosine 3'-phosphate + H2O <=> Guanosine + Orthophosphate (R02148, EC 3.1.3.6). Catalysed by 5'/3'-nucleotidase: surE.
* D-Galactarate <=> 5-Dehydro-4-deoxy-D-glucarate. D-Galactarate <=> 5-Dehydro-4-deoxy-D-glucarate + H2O (R05608, EC 4.2.1.42). Catalysed by galactarate dehydratase: garD (N2603_15850).
* Cobalt-precorrin 3 <=> Cobalt-precorrin 4. Cobalt-precorrin 3 + S-Adenosyl-L-methionine <=> Cobalt-precorrin 4 + S-Adenosyl-L-homocysteine (R05809, EC 2.1.1.131). Catalysed by precorrin-3B C17-methyltransferase / cobalt-factor III methyltransferase: cobJ.
* gamma-L-Glutamyl-L-2-aminobutyrate <=> Ophthalmate. ATP + gamma-L-Glutamyl-L-2-aminobutyrate + Glycine <=> ADP + Orthophosphate + Ophthalmate (R10994, EC 6.3.2.3). Catalysed by glutathione synthase: gshB.
* Acyl-[acyl-carrier protein] + Malonyl-[acyl-carrier protein] <=> 3-Oxoacyl-[acyl-carrier protein] + CO2 + Acyl-carrier protein (R02768, EC 2.3.1.41). Catalysed by 3-oxoacyl-[acyl-carrier-protein] synthase I: fabB.

Other genes on the map:
* ccoO (N2603_32240): cytochrome c oxidase cbb3-type subunit II [K00405]
* ccoP (N2603_32230): cytochrome c oxidase cbb3-type subunit III [K00406]
* atpA (N2603_01985): F-type H+/Na+-transporting ATPase subunit alpha [K02111; EC 7.1.2.2, 7.2.2.1]
* atpD (N2603_01995): F-type H+/Na+-transporting ATPase subunit beta [K02112; EC 7.1.2.2, 7.2.2.1]
* coxB (N2603_42150): cytochrome c oxidase subunit II [K02275; EC 7.1.1.9]
* N2603_27320: cytochrome C oxidase subunit IV family protein [K02277; EC 7.1.1.9]
* N2603_24245: penicillin-binding protein 1A [K05366; EC 2.4.99.28, 3.4.16.4]
* N2603_30395: PBP1A family penicillin-binding protein [K05366; EC 2.4.99.28, 3.4.16.4]
* N2603_44380: penicillin-binding protein 1A [K05366; EC 2.4.99.28, 3.4.16.4]

The pathway described above: Metabolic pathways - Bradyrhizobium huanghuaihaiense CB3035
KEGG pathway bhua01100

Modules complete in this genome:
* Histidine biosynthesis, PRPP => histidine (M00026)
* De novo purine biosynthesis, PRPP + glutamine => IMP (M00048)
* Cytochrome c oxidase, cbb3-type (M00156)
* Polyamine biosynthesis, arginine => ornithine => putrescine (M00134)
* Leucine degradation, leucine => acetoacetate + acetyl-CoA (M00036)
* NADH:quinone oxidoreductase, prokaryotes (M00144)
* Citrate cycle, first carbon oxidation, oxaloacetate => 2-oxoglutarate (M00010)
* Citrate cycle, second carbon oxidation, 2-oxoglutarate => oxaloacetate (M00011)
* Lysine biosynthesis, succinyl-DAP pathway, aspartate => lysine (M00016)
* Cytochrome c oxidase, prokaryotes (M00155)
* UDP-Glc biosynthesis, Glc => UDP-Glc (M00549)
* Trehalose biosynthesis, D-glucose-1P => trehalose (M00565)
* Isoleucine biosynthesis, threonine => 2-oxobutanoate => isoleucine (M00570)
* F-type ATPase, prokaryotes and chloroplasts (M00157)
* Phosphate acetyltransferase-acetate kinase pathway, acetyl-CoA => acetate (M00579)
* Arginine biosynthesis, ornithine => arginine (M00844)
* Glycogen biosynthesis, glucose-1P => glycogen/starch (M00854)
* Proline degradation, proline => glutamate (M00970)
* UDP-GlcNAc biosynthesis, prokaryotes, Fru-6P => UDP-GlcNAc (M00909)
* UDP-MurNAc biosynthesis, Fru-6P => UDP-MurNAc (M00995)
* PreQ1 biosynthesis, GTP => 7-Aminomethyl-7-deazaguanine (M00988)
